Cell wall biosynthesis in Ruminococcaceae nov ERR1022448
Subsystem of AGORA2 Ruminococcaceae nov ERR1022448, a genome-scale metabolic model of Ruminococcaceae nov ERR1022448, version 2.01. It holds 38 reactions and 20 genes.

- N-Acetyl-beta-D-mannosaminyl-1,4-N-acetyl-D- glucosaminyldiphosphoundecaprenol + 45 CDPglycerol <-> 45 CMP + 45 H+ + Prenol-45n teichoic acid in the cytosol. CDP-glycerol polyglycerophosphate glycerophosphotransferase, encoded by (ERR1022448.contigs.RAST.CDS.747 or ERR1022448.contigs.RAST.CDS.749) and unknown gene.
- 45 D-alanine + 45 ATP + Prenol-45n teichoic acid -> 45 AMP + 45 H2O + 45 Diphosphate + Prenol-45n teichoic acid-alanine substituted in the cytosol. D-alanine-polyphosphoribitol ligase, no gene assigned.
- Peptidoglycan polymer (n-1 subunits) + Prenol-45n teichoic acid-alanine substituted <-> glycerol teichoic acid (n=45), linked, D-ala substituted + Undecaprenyl phosphate in the cytosol. Teichoic acid D-alanine substituted export, encoded by (ERR1022448.contigs.RAST.CDS.2043 or ERR1022448.contigs.RAST.CDS.323) and unknown gene.
- UDP-N-acetyl-alpha-D-glucosamine(2-) + Undecaprenyl phosphate -> UMP + Undecaprenyl diphospho N-acetyl-glucosamine in the cytosol. UDP-N-acetylglucosamine:undecaprenylphosphate N-acetylglucosamine -1-phosphate transferase (EC 2.7.8.33), no gene assigned.
- H2O + 30 UDP-N-acetyl-D-galactosamine(2-) + 30 UDPglucose <-> minor teichoic acid (acetylgalactosamine glucose phosphate, n=30) + 30 UDP + 30 UMP in the cytosol. Minor teichoic acid synthesis (n=30), no gene assigned.
- UDP-N-acetylmuramoyl-L-alanyl-gamma-D-glutamyl-L-lysyl-D-alanyl-D-alanine + Undecaprenyl phosphate -> Undecaprenyl-diphospho-N-acetylmuramoyl-L-alanyl-gamma-D-glutamyl-L-lysyl-D-alanyl-D-alanine + UMP in the cytosol. phospho-N-acetylmuramoyl-pentapeptide-transferase (gamma-glutamate) (EC 2.7.8.13), encoded by ERR1022448.contigs.RAST.CDS.593.
- Undecaprenyl-diphospho-N-acetylmuramoyl-L-alanyl-gamma-D-glutamyl-L-lysyl-D-alanyl-D-alanine + UDP-N-acetyl-alpha-D-glucosamine(2-) -> H+ + Undecaprenyl-diphospho-N-acetylmuramoyl-(N-acetylglucosamine)-L-alanyl-gamma-D-glutamyl-L-lysyl-D-alanyl-D-alanine + UDP in the cytosol. UDP-N-acetylglucosamine-N-acetylmuramyl-(pentapeptide)pyrophosphoryl-undecaprenol N-acetylglucosamine transferase (EC 2.4.1.227), encoded by ERR1022448.contigs.RAST.CDS.591.
- ATP + Ammonium + Undecaprenyl-diphospho-N-acetylmuramoyl-(N-acetylglucosamine)-L-alanyl-gamma-D-glutamyl-L-lysyl-D-alanyl-D-alanine -> ADP + H+ + phosphate + Undecaprenyl-diphospho-N-acetylmuramoyl-(N-acetylglucosamine)-L-alanyl-D-isoglutaminyl-L-lysyl-D-alanyl-D-alanine in the cytosol. glutamine synthetase (uaaGgla) (EC 6.3.1.2), encoded by ERR1022448.contigs.RAST.CDS.2493.
- Undecaprenyl phosphate + UDP-N-acetylmuramoyl-L-alanyl-D-glutamyl-meso-2,6-diaminopimeloyl-D-alanyl-D-alanine -> Undecaprenyl-diphospho-N-acetylmuramoyl-L-alanyl-D-glutamyl-meso-2,6-diaminopimeloyl-D-alanyl-D-alanine + UMP in the cytosol. phospho-N-acetylmuramoyl-pentapeptide-transferase (meso-2,6-diaminopimelate) (EC 2.7.8.13), encoded by ERR1022448.contigs.RAST.CDS.593.
- UDP-N-acetyl-alpha-D-glucosamine(2-) + Undecaprenyl-diphospho-N-acetylmuramoyl-L-alanyl-D-glutamyl-meso-2,6-diaminopimeloyl-D-alanyl-D-alanine -> H+ + Undecaprenyl-diphospho-N-acetylmuramoyl-(N-acetylglucosamine)-L-ala-D-glu-meso-2,6-diaminopimeloyl-D-ala-D-ala + UDP in the cytosol. UDP-N-acetylglucosamine-N-acetylmuramyl-(pentapeptide)pyrophosphoryl-undecaprenol N-acetylglucosamine transferase (EC 2.4.1.227), encoded by ERR1022448.contigs.RAST.CDS.591.
- ATP + Ammonium + Undecaprenyl-diphospho-N-acetylmuramoyl-(N-acetylglucosamine)-L-ala-D-glu-meso-2,6-diaminopimeloyl-D-ala-D-ala -> ADP + H+ + phosphate + Undecaprenyl-diphospho-N-acetylmuramoyl-(N-acetylglucosamine)-L-alanyl-D-glutaminyl-meso-2,6-diaminopimeloyl-D-alanyl-D-alanine in the cytosol. glutamine synthetase (uaagmda) (EC 6.3.1.2), encoded by ERR1022448.contigs.RAST.CDS.2493.
- Peptidoglycan polymer (n-1 subunits) + H+ + Undecaprenyl-diphospho-N-acetylmuramoyl-(N-acetylglucosamine)-L-ala-D-glu-meso-2,6-diaminopimeloyl-D-ala-D-ala -> Peptidoglycan polymer (n subunits) + CO2 + Undecaprenyl diphosphate in the cytosol. Peptidoglycan subunit synthesis, encoded by ERR1022448.contigs.RAST.CDS.440 or ERR1022448.contigs.RAST.CDS.2374.
- H2O + Undecaprenyl diphosphate -> H+ + phosphate + Undecaprenyl phosphate in the cytosol. undecaprenyl-diphosphatase (EC 3.6.1.27), encoded by ERR1022448.contigs.RAST.CDS.2286.
- Peptidoglycan polymer (n-1 subunits) + Prenol-45n teichoic acid-glucose substituted <-> glycerol teichoic acid (n=45), linked, glucose substituted + Undecaprenyl phosphate in the cytosol. Teichoic acid glucose substituted export, encoded by unknown gene and (ERR1022448.contigs.RAST.CDS.323 or ERR1022448.contigs.RAST.CDS.2043).
- Peptidoglycan polymer (n-1 subunits) + Prenol-45n teichoic acid <-> glycerol teichoic acid (n=45), linked, unsubstituted + Undecaprenyl phosphate in the cytosol. Teichoic acid unsubstituted export, encoded by (ERR1022448.contigs.RAST.CDS.323 or ERR1022448.contigs.RAST.CDS.2043) and unknown gene.
- Prenol-45n teichoic acid + 45 UDPglucose <-> 45 H+ + Prenol-45n teichoic acid-glucose substituted + 45 UDP in the cytosol. Polyglycerol-phosphate alpha-glucosyltransferase, no gene assigned.
- Acetyl-CoA + D-Glucosamine 1-phosphate -> N-Acetyl-D-glucosamine 1-phosphate + CoA + H+ in the cytosol. glucosamine-1-phosphate N-acetyltransferase (EC 2.3.1.157), encoded by ERR1022448.contigs.RAST.CDS.949 and ERR1022448.contigs.RAST.CDS.949.
- ATP + Ammonium + Undecaprenyl-diphospho-N-acetylmuramoyl-(N-acetylglucosamine)-L-alanyl-D-glutamyl-L-lysyl-D-alanyl-D-alanine -> ADP + H+ + phosphate + Undecaprenyl-diphospho-N-acetylmuramoyl-(N-acetylglucosamine)-L-alanyl-D-glutaminyl-L-lysyl-D-alanyl-D-alanine in the cytosol. glutamine synthetase (uaaAgld) (EC 6.3.1.2), encoded by ERR1022448.contigs.RAST.CDS.2493.
- Glycerol 3-phosphate + fa6coa,Iso-C16:0 CoA Isohexadecanoyl-CoA <-> 1-hexadecanoyl-sn-glycerol 3-phosphate + CoA in the cytosol. Hexadecanoyl(palmitoyl)-glycerol-3-phosphate O-acyltransferase, encoded by ERR1022448.contigs.RAST.CDS.1747 and ERR1022448.contigs.RAST.CDS.1281.
- D-Glucosamine 1-phosphate <-> D-Glucosamine 6-phosphate in the cytosol. phosphoglucosamine mutase (EC 5.4.2.10), encoded by ERR1022448.contigs.RAST.CDS.1430.
- Glycerol 3-phosphate + Stearoyl-CoA (n-C18:0CoA) -> 1-octadecanoyl-sn-glycerol 3-phosphate + CoA in the cytosol. Stearoyl-glycerol-3-phosphate O-acyltransferase, encoded by ERR1022448.contigs.RAST.CDS.1281 and ERR1022448.contigs.RAST.CDS.1747.
- Glycerol 3-phosphate + Tetradecanoyl-CoA (n-C14:0CoA) <-> 1-tetradecanoyl-sn-glycerol 3-phosphate + CoA in the cytosol. Tetradecanoyl-CoA(myristoyl)-glycerol-3-phosphate O-acyltransferase, encoded by ERR1022448.contigs.RAST.CDS.1281 and ERR1022448.contigs.RAST.CDS.1747.
- dTDP-4-dehydro-6-deoxy-alpha-D-glucose(2-) -> dTDP-4-dehydro-6-deoxy-L-mannose(2-) in the cytosol. DTDP-4-Dehydrorhamnose 3, 5-Epimerase (EC 5.1.3.13), encoded by ERR1022448.contigs.RAST.CDS.1939.
- 24 CDPglycerol + Diglucosyl-1,2 dimyristoylglycerol <-> 24 CMP + 24 H+ + Myristoyllipoteichoic acid (n=24), linked, unsubstituted in the cytosol. myristoyl-lipoteichoic acid synthesis (n=24), linked, unsubstituted (EC 2.7.8.12), encoded by ERR1022448.contigs.RAST.CDS.747 or ERR1022448.contigs.RAST.CDS.749.
- 24 CDPglycerol + Diglucosyl-1,2 dipalmitoylglycerol <-> 24 CMP + 24 H+ + Palmitoyllipoteichoic acid (n=24), linked, unsubstituted in the cytosol. palmitoyl-lipoteichoic acid synthesis (n=24), linked, unsubstituted (EC 2.7.8.12), encoded by ERR1022448.contigs.RAST.CDS.749 or ERR1022448.contigs.RAST.CDS.747.
- 24 CDPglycerol + Diglucosyl-1,2 distearoylglycerol <-> 24 CMP + 24 H+ + Stearoyllipoteichoic acid (n=24), linked, unsubstituted in the cytosol. stearoyl-lipoteichoic acid synthesis (n=24), linked, unsubstituted (EC 2.7.8.12), encoded by ERR1022448.contigs.RAST.CDS.747 or ERR1022448.contigs.RAST.CDS.749.
- 24 CDPglycerol + Diglucosyl-1,2 dianteisopentadecanoylglycerol <-> Anteisopentadecanoyllipoteichoic acid (n=24), linked, unsubstituted + 24 CMP + 24 H+ in the cytosol. anteisopentadecanoyl-lipoteichoic acid synthesis (n=24), linked, unsubstituted (EC 2.7.8.12), encoded by ERR1022448.contigs.RAST.CDS.749 or ERR1022448.contigs.RAST.CDS.747.
- 24 CDPglycerol + Diglucosyl-1,2 dianteisoheptadecanoylglycerol <-> Anteisoheptadecanoyllipoteichoic acid (n=24), linked, unsubstituted + 24 CMP + 24 H+ in the cytosol. anteisoheptadecanoyl-lipoteichoic acid synthesis (n=24), linked, unsubstituted (EC 2.7.8.12), encoded by ERR1022448.contigs.RAST.CDS.749 or ERR1022448.contigs.RAST.CDS.747.
- 24 CDPglycerol + Diglucosyl-1,2 diisotetradecanoylglycerol <-> 24 CMP + 24 H+ + Isotetradecanoyllipoteichoic acid (n=24), linked, unsubstituted in the cytosol. isotetradecanoyl-lipoteichoic acid synthesis (n=24), linked, unsubstituted (EC 2.7.8.12), encoded by ERR1022448.contigs.RAST.CDS.747 or ERR1022448.contigs.RAST.CDS.749.
- 24 CDPglycerol + Diglucosyl-1,2 diisopentadecanoylglycerol <-> 24 CMP + 24 H+ + Isopentadecanoyllipoteichoic acid (n=24), linked, unsubstituted in the cytosol. isopentadecanoyl-lipoteichoic acid synthesis (n=24), linked, unsubstituted (EC 2.7.8.12), encoded by ERR1022448.contigs.RAST.CDS.747 or ERR1022448.contigs.RAST.CDS.749.
- 24 CDPglycerol + Diglucosyl-1,2 diisohexadecanoylglycerol <-> 24 CMP + 24 H+ + Isohexadecanoyllipoteichoic acid (n=24), linked, unsubstituted in the cytosol. isohexadecanoyl-lipoteichoic acid synthesis (n=24), linked, unsubstituted (EC 2.7.8.12), encoded by ERR1022448.contigs.RAST.CDS.749 or ERR1022448.contigs.RAST.CDS.747.
- 24 CDPglycerol + Diglucosyl-1,2 diisoheptadecanoylglycerol <-> 24 CMP + 24 H+ + Isoheptadecanoyllipoteichoic acid (n=24), linked, unsubstituted in the cytosol. isoheptadecanoyl-lipoteichoic acid synthesis (n=24), linked, unsubstituted (EC 2.7.8.12), encoded by ERR1022448.contigs.RAST.CDS.747 or ERR1022448.contigs.RAST.CDS.749.
- H+ + NADPH + UDP-N-acetyl-3-O-(1-carboxyvinyl)-D-glucosamine -> NADP+ + UDP-N-acetylmuramate in the cytosol. UDP-N-acetylenolpyruvoylglucosamine reductase (EC 1.1.1.158), encoded by ERR1022448.contigs.RAST.CDS.930.
- L-alanine + ATP + UDP-N-acetylmuramate -> ADP + H+ + phosphate + UDP-N-acetylmuramoyl-L-alanine in the cytosol. UDP-N-acetylmuramoyl-L-alanine synthetase (EC 6.3.2.8), encoded by ERR1022448.contigs.RAST.CDS.1519.
- ATP + D-Glutamate + UDP-N-acetylmuramoyl-L-alanine -> ADP + H+ + phosphate + UDP-N-acetylmuramoyl-L-alanyl-D-glutamate in the cytosol. UDP-N-acetylmuramoyl-L-alanyl-D-glutamate synthetase (EC 6.3.2.9), encoded by ERR1022448.contigs.RAST.CDS.1648.
- meso-2,6-Diaminoheptanedioate + ATP + UDP-N-acetylmuramoyl-L-alanyl-D-glutamate -> ADP + H+ + phosphate + UDP-N-acetylmuramoyl-L-alanyl-D-gamma-glutamyl-meso-2,6-diaminopimelate in the cytosol. UDP-N-acetylmuramoyl-L-alanyl-D-glutamyl-meso-2,6-diaminopimelate synthetase (EC 6.3.2.13), encoded by ERR1022448.contigs.RAST.CDS.595.
- D-Alanyl-D-alanine + ATP + UDP-N-acetylmuramoyl-L-alanyl-D-gamma-glutamyl-meso-2,6-diaminopimelate -> ADP + H+ + phosphate + UDP-N-acetylmuramoyl-L-alanyl-D-glutamyl-meso-2,6-diaminopimeloyl-D-alanyl-D-alanine in the cytosol. UDP-N-acetylmuramoyl-L-alanyl-D-glutamyl-meso-2,6-diaminopimeloyl-D-alanyl-D-alanine synthetase (EC 6.3.2.15), no gene assigned.
- Farnesyl diphosphate + 8 Isopentenyl diphosphate -> 8 Diphosphate + Undecaprenyl diphosphate in the cytosol. Undecaprenyl diphosphate synthase (EC 2.5.1.31), encoded by ERR1022448.contigs.RAST.CDS.1769.

Genes: ERR1022448.contigs.RAST.CDS.747, ERR1022448.contigs.RAST.CDS.749, ERR1022448.contigs.RAST.CDS.949, ERR1022448.contigs.RAST.CDS.2493, ERR1022448.contigs.RAST.CDS.1747, ERR1022448.contigs.RAST.CDS.1281, ERR1022448.contigs.RAST.CDS.593, ERR1022448.contigs.RAST.CDS.440, ERR1022448.contigs.RAST.CDS.2374, ERR1022448.contigs.RAST.CDS.1430, ERR1022448.contigs.RAST.CDS.1939, ERR1022448.contigs.RAST.CDS.2043, ERR1022448.contigs.RAST.CDS.323, ERR1022448.contigs.RAST.CDS.595, ERR1022448.contigs.RAST.CDS.591, ERR1022448.contigs.RAST.CDS.1648, ERR1022448.contigs.RAST.CDS.1519, ERR1022448.contigs.RAST.CDS.930, ERR1022448.contigs.RAST.CDS.2286, ERR1022448.contigs.RAST.CDS.1769